Valine, leucine and isoleucine biosynthesis in [Clostridium] sp. AT4 (metagenomic species pangenome msp_0066)
Subsystem of Gut microbiome atlas model msp_0066, a genome-scale metabolic model of [Clostridium] sp. AT4 (metagenomic species pangenome msp_0066). It holds 12 reactions.
The model file names no subsystems; reactions are grouped by the subsystem or pathway that their identifiers have in BiGG, VMH, KEGG or MetaCyc, so a group may be only a fragment of its pathway.

1. rxn00735, EC 1.1.1.85
   NADH + CO2 + 2-Oxobutyrate <-> NAD + D-erythro-3-Methylmalate  (cytosol)

2. rxn02751
   H2O + Citraconate <-> D-erythro-3-Methylmalate  (cytosol)

3. 3-Carboxy-3-hydroxy-4-methylpentanoate 3-methyl-2-oxobutanoate-lyase (rxn00902), EC 2.3.3.13, 4.1.3.12
   H2O + Acetyl-CoA + 3-Methyl-2-oxobutanoate -> CoA + H+ + 2-Isopropylmalate  (cytosol)

4. 2-Isopropylmalate hydro-lyase (rxn02789), EC 4.2.1.33
   2-Isopropylmalate <-> H2O + 2-Isopropylmaleate  (cytosol)

5. 3-Isopropylmalate hydro-lyase (rxn02811), EC 4.2.1.33
   3-Isopropylmalate <-> H2O + 2-Isopropylmaleate  (cytosol)

6. (R)-2-Methylmalate hydro-lyase (rxn02749), EC 4.2.1.35
   D-Citramalate <-> H2O + Citraconate  (cytosol)

7. 3-Isopropylmalate:NAD+ oxidoreductase (rxn03062), EC 1.1.1.85
   NAD + 3-Isopropylmalate <-> NADH + H+ + 2-isopropyl-3-oxosuccinate  (cytosol)

8. (R)-2,3-Dihydroxy-3-methylbutanoate:NADP+ oxidoreductase (rxn03068), EC 1.1.1.86
   NADPH + H+ + 2-Oxo-3-hydroxyisovalerate -> NADP + 2,3-Dihydroxy-isovalerate  (cytosol)

9. 2-aceto-2-hydroxybutanoate synthase (rxn08043), EC 4.1.3.18
   Pyruvate + H+ + 2-Oxobutyrate -> CO2 + 2-Aceto-2-hydroxybutanoate  (cytosol)

10. (S)-2-Aceto-2-hydroxybutanoate:NADP+ oxidoreductase (isomerizing) (rxn03436), EC 1.1.1.86, 5.4.99.3
   2-Aceto-2-hydroxybutanoate <-> (R)-3-Hydroxy-3-methyl-2-oxopentanoate  (cytosol)

11. (R)-2,3-Dihydroxy-3-methylpentanoate:NADP+ oxidoreductase (rxn03435), EC 1.1.1.86
   NADPH + H+ + (R)-3-Hydroxy-3-methyl-2-oxopentanoate -> NADP + 2,3-Dihydroxy-3-methylvalerate  (cytosol)

12. (R)-2,3-Dihydroxy-3-methylpentanoate hydro-lyase (rxn03437), EC 4.2.1.9
   2,3-Dihydroxy-3-methylvalerate -> H2O + 3MOP  (cytosol)